glutamate synthesis in Arabidopsis thaliana
Subsystem of Arnold2014_fum2_Cold_Loopless_Rmin (HAHerrmann/FluxSamplingCol0Fum2), a genome-scale metabolic model of Arabidopsis thaliana. It holds 7 reactions and 9 genes.

- H+, proton + alpha-Ketoglutarate, 2-Oxoglutarate + NADPH + Glutamine ⇌ NADP+ + 2 Glutamate in the chloroplast. Glu synthase (EC 1.4.1.13), encoded by GLT1 [AT5G53460].
- H2O, water + Glutamine → Glutamate + Ammonia in the cytosol. Glnase_c (EC 3.5.1.2), encoded by PDX2 [AT5G60540]. Closed in the default model.
- Glutamate + H2O, water + NADP+ ⇌ alpha-Ketoglutarate, 2-Oxoglutarate + NADPH + Ammonia in the cytosol. Glu dehydrogenase (EC 1.4.1.4), encoded by AT1G51720.
- H+, proton + alpha-Ketoglutarate, 2-Oxoglutarate + NADH + Glutamine → NAD+ + 2 Glutamate in the chloroplast. Glu synthase (EC 1.4.1.14), encoded by GLT1 [AT5G53460]. Closed in the default model.
- 2 H+, proton + alpha-Ketoglutarate, 2-Oxoglutarate + 2 Reduced ferredoxin + Glutamine → 2 Oxidized ferredoxin + 2 Glutamate in the chloroplast. Glu synthase (FeS-Fd) (EC 1.4.7.1), encoded by GLU1 [AT5G04140] or GLU2 [AT2G41220]. Closed in the default model.
- Ammonia + alpha-Ketoglutarate, 2-Oxoglutarate + NADH + H+, proton → Glutamate + NAD+ + H2O, water in the mitochondrion. Glu dehydrogenase (EC 1.4.1.3), encoded by 6*(GDH1 [AT5G18170] or GDH2 [AT5G07440] or GDH3 [AT3G03910]). Closed in the default model.
- Ammonia + alpha-Ketoglutarate, 2-Oxoglutarate + NADPH + H+, proton ⇌ Glutamate + NADP+ + H2O, water in the mitochondrion. Glu dehydrogenase (EC 1.4.1.3), encoded by 6*(GDH1 [AT5G18170] or GDH2 [AT5G07440] or GDH3 [AT3G03910]).